Gut microbiome atlas model msp_0011: Glycolysis / Gluconeogenesis
Organism: Bacteroides thetaiotaomicron (metagenomic species pangenome msp_0011)
24 reactions.
The model file names no subsystems; reactions are grouped by the subsystem or pathway that their identifiers have in BiGG, VMH, KEGG or MetaCyc, so a group may be only a fragment of its pathway.

1. ATP:oxaloacetate carboxy-lyase (transphosphorylating) (rxn00247), EC 4.1.1.49
   ATP + Oxaloacetate + H+ → ADP + CO2 + Phosphoenolpyruvate  (cytosol)

2. ATP:pyruvate O2-phosphotransferase (rxn00148), EC 2.7.1.40
   ADP + Phosphoenolpyruvate → ATP + Pyruvate  (cytosol)

3. pyruvate:thiamin diphosphate acetaldehydetransferase (rxn00011), EC 1.2.4.1, 2.2.1.6, 4.1.1.1
   Pyruvate + TPP + H+ → CO2 + 2-Hydroxyethyl-ThPP  (cytosol)

4. pyruvate:ferredoxin 2-oxidoreductase (CoA-acetylating) (rxn13974), EC 1.2.7.1
   CoA + Pyruvate + 2 Oxidizedferredoxin → CO2 + Acetyl-CoA + 2 H+ + 2 Reducedferredoxin  (cytosol)

5. Acetate:CoA ligase (ADP-forming) (rxn00172), EC 6.2.1.13
   ATP + CoA + Acetate ⇌ ADP + Phosphate + Acetyl-CoA  (cytosol)

6. acetyl-CoA:enzyme N6-(dihydrolipoyl)lysine S-acetyltransferase (rxn01871), EC 2.3.1.12
   Acetyl-CoA + Dihydrolipoamide ⇌ CoA + S-Acetyldihydrolipoamide  (cytosol)

7. 2-Phospho-D-glycerate hydro-lyase (rxn00459), EC 4.2.1.11
   2-Phospho-D-glycerate ⇌ H2O + Phosphoenolpyruvate  (cytosol)

8. GTP:oxaloacetate carboxy-lyase (transphosphorylating) (rxn00305), EC 4.1.1.32
   Oxaloacetate + GTP + H+ → CO2 + GDP + Phosphoenolpyruvate  (cytosol)

9. ITP:oxaloacetate carboxy-lyase (transphosphorylating) (rxn00519), EC 4.1.1.32
   Oxaloacetate + H+ + ITP → CO2 + Phosphoenolpyruvate + IDP  (cytosol)

10. Ethanol:NAD+ oxidoreductase (rxn00543), EC 1.1.1.1, 1.1.1.71
   NAD + Ethanol ⇌ NADH + H+ + Acetaldehyde  (cytosol)

11. Acetaldehyde:NAD+ oxidoreductase (rxn00506), EC 1.2.1.3, 1.2.1.5
   H2O + NAD + Acetaldehyde → NADH + Acetate + 2 H+  (cytosol)

12. Acetate:CoA ligase (AMP-forming) (rxn00175), EC 6.2.1.1
   ATP + CoA + Acetate + H+ → PPi + AMP + Acetyl-CoA  (cytosol)

13. alpha-D-Glucose 1-phosphate 1,6-phosphomutase (rxn00704), EC 5.4.2.2, 5.4.2.5
   Glucose-1-phosphate ⇌ D-glucose-6-phosphate  (cytosol)

14. alpha-D-Glucose 6-phosphate ketol-isomerase (rxn01977), EC 5.1.3.15, 5.3.1.9
   D-glucose-6-phosphate ⇌ beta-D-Glucose 6-phosphate  (cytosol)

15. beta-D-Glucose 6-phosphate ketol-isomerase (rxn02380), EC 5.3.1.9
   beta-D-Glucose 6-phosphate ⇌ D-fructose-6-phosphate  (cytosol)

16. D-Glyceraldehyde-3-phosphate ketol-isomerase (rxn00747), EC 5.3.1.1
   Glyceraldehyde3-phosphate ⇌ Glycerone-phosphate  (cytosol)

17. D-Glyceraldehyde-3-phosphate:NAD+ oxidoreductase(phosphorylating) (rxn00781), EC 1.2.1.12, 1.2.1.13, 1.2.1.59
   NAD + Phosphate + Glyceraldehyde3-phosphate ⇌ NADH + 1,3-Bisphospho-D-glycerate  (cytosol)

18. ATP:3-phospho-D-glycerate 1-phosphotransferase (rxn01100), EC 2.7.2.3
   ADP + 1,3-Bisphospho-D-glycerate → ATP + H+ + 3-Phosphoglycerate  (cytosol)

19. 2-Phospho-D-glycerate 2,3-phosphomutase (rxn01106), EC 5.4.2.1, 5.4.2.4
   2-Phospho-D-glycerate ⇌ 3-Phosphoglycerate  (cytosol)

20. alpha-D-Glucose 1-epimerase (rxn01171), EC 5.1.3.3
   D-Glucose ⇌ beta-D-Glucose  (cytosol)

21. ATP:D-glucose 6-phosphotransferase (rxn01169), EC 2.7.1.1, 2.7.1.2
   ATP + beta-D-Glucose → ADP + beta-D-Glucose 6-phosphate  (cytosol)

22. Arbutin 6-phosphate glucohydrolase (rxn03481), EC 3.2.1.86
   H2O + Arbutin-6P → Quinol + beta-D-Glucose 6-phosphate  (cytosol)

23. Salicin 6-phosphate glucohydrolase (rxn03482), EC 3.2.1.86
   H2O + Salicin-6P → beta-D-Glucose 6-phosphate + Saligenin  (cytosol)

24. alcohol dehydrogenase, forward rxn (ethanol -> acetaldehyde) (rxn03517), EC 1.1.99.8, 1.1.1.1
   Pyrroloquinoline-quinone + Ethanol → Acetaldehyde + PQQH2  (cytosol)